One subsystem of akk_GCF_000020225.1 (Zhangjyfree/fast-mic-manuscript), a genome-scale metabolic model of an organism or community that the file does not name: 6 reactions and 7 genes.

1. pyruvate:thiamin diphosphate acetaldehydetransferase (decarboxylating), EC 2.2.1.6
   H+ + Pyruvate + TPP → CO2 + 2-Hydroxyethyl-ThPP  (cytosol)
   Genes: NC_010655_1_1653 and NC_010655_1_889

2. (2R,3S)-3-methylmalate:NAD+ oxidoreductase, EC 1.1.1.85
   NAD + D-erythro-3-Methylmalate → CO2 + NADH + 2-Oxobutyrate  (cytosol)
   Genes: NC_010655_1_790

3. Glycerol:NAD+ oxidoreductase, EC 1.1.1.21
   NAD + Glycerol ⇌ H+ + NADH + D-Glyceraldehyde  (cytosol)
   Genes: NC_010655_1_1529 or NC_010655_1_1785 or NC_010655_1_1809

4. rxn02527, EC 1.1.1.-
   H+ + NADH + Butanal ⇌ NAD + n-Butanol  (cytosol)
   Genes: NC_010655_1_1568

5. 3-Isopropylmalate:NAD+ oxidoreductase, EC 1.1.1.85
   NAD + 3-Isopropylmalate ⇌ H+ + NADH + 2-isopropyl-3-oxosuccinate  (cytosol)
   Genes: NC_010655_1_790

6. 3-isopropylmalate dehydrogenase, EC 1.1.1.85
   NAD + 3-Isopropylmalate → CO2 + NADH + 4MOP  (cytosol)
   Genes: NC_010655_1_790

Subsystem: butanol and isobutanol biosynthesis (engineered)